AGORA2 Aeromonas veronii AER39: Reactions with no subsystem
Organism: Aeromonas veronii AER39
27 reactions and 19 genes.

1. ATP synthase (four protons for one ATP), periplasmatic
   ADP [cytosol] + 4 H+ [periplasm] + phosphate [cytosol] => ATP [cytosol] + H2O [cytosol] + 3 H+ [cytosol]

2. cytochrome oxidase bd (ubiquinol-8: 2 protons), periplasmatic
   2 H+ [cytosol] + 0.5 O2 [cytosol] + Ubiquinol-8 [cytosol] => H2O [cytosol] + 2 H+ [periplasm] + Ubiquinone-8 [cytosol]

3. formate dehydrogenase (quinone-8: 2 protons), periplasmatic
   Formate [cytosol] + 3 H+ [cytosol] + Ubiquinone-8 [cytosol] => CO2 [cytosol] + 2 H+ [periplasm] + Ubiquinol-8 [cytosol]

4. Fe2 NAD oxidoreductase
   2 Fe2+ + H+ + NAD+ <=> 2 Fe3+ + NADH  (cytosol)
   Genes: HMPREF1167_RS06310 or HMPREF1167_RS03690

5. bio1
   0.0030965 10-Formyltetrahydrofolate + 0.0030965 2-Demethylmenaquinone 8 + 0.0030965 5-Methyltetrahydrofolate + 0.0030965 acyl carrier protein + 0.025011 Peptidoglycan polymer (n subunits) + 0.0030965 Adenosylcobalamin + 0.42793 L-alanine + 0.0030965 S-Adenosyl-L-methionine + 0.2467 L-arginine + 0.20083 L-asparagine + 0.20083 L-aspartate + 40.1102 ATP + 0.0030965 calcium(2+) + 0.0030965 Chloride + 0.010648 cardiolipin (tetraoctadecanoyl, n-C18:0) + 0.010648 cardiolipin (14-methyl-hexadecanoyl, anteiso-C17) + 0.010648 cardiolipin (15-methyl-hexadecanoyl, iso-C17) + 0.0030965 CoA + 0.0030965 Co2+ + 0.025011 core oligosaccharide lipid A + 0.084104 CTP + 0.0030965 Cu2+ + 0.076147 L-cysteine + 0.013072 dATP + 0.018967 dCTP + 0.018967 dGTP + DNA replication + 0.02504 dTDP-L-rhamnose + 0.013072 dTTP + 0.0030965 FAD + 0.0030965 Fe2+ + 0.0030965 Fe3+ + 0.21909 L-glutamine + 0.21909 L-glutamate + 0.50987 Glycine + 0.0030965 Reduced glutathione + 0.13541 GTP + 35.5403 H2O + 0.079264 L-histidine + 0.2418 L-isoleucine + 0.0030965 potassium + 0.02504 KDO(2)-lipid IV(A) with laurate + 0.37539 L-leucine + 0.28544 L-lysine + 0.1278 L-methionine + 0.0030965 magnesium + 0.0030965 Mn2+ + 0.0030965 Menaquinone 8 + 0.0030965 NAD+ + 0.0030965 NADP+ + 0.010648 phosphatidylethanolamine (dioctadecanoyl, n-C18:0) + 0.010648 Phosphatidylethanolamine (14-methyl-hexadecanoyl, anteiso-C17) + 0.010648 Phosphatidylethanolamine (15-methyl-hexadecanoyl, iso-C17) + 0.010648 Phosphatidylglycerol (dioctadecanoyl, n-C18:0) + 0.010648 Phosphatidylglycerol (14-methyl-hexadecanoyl, anteiso-C17) + 0.010648 Phosphatidylglycerol (15-methyl-hexadecanoyl, iso-C17) + 0.15452 L-phenylalanine + 0.0030965 Protoheme + 0.18435 L-proline + Protein biosynthesis + 0.0030965 Putrescine + 0.0030965 Pyridoxal 5-phosphate + 0.0030965 Ubiquinone-8 + 0.0030965 Riboflavin + RNA transcription + 0.17946 L-serine + 0.0030965 Siroheme + 0.0030965 sulfate + 0.0030965 Spermidine + 0.0030965 5,6,7,8-Tetrahydrofolate + 0.0030965 Thiamine diphosphate + 0.21107 L-threonine + 0.047202 L-tryptophan + 0.12068 L-tyrosine + 0.025011 Undecaprenyl diphosphate + 0.090832 UTP + 0.35223 L-valine + 0.0030965 Zinc => 0.025011 Peptidoglycan polymer (n-1 subunits) + 40 ADP + 0.0030965 apoprotein + Produced biomass + 0.0030965 Cobinamide + 0.0030965 5,6-Dimethylbenzimidazole + 40 H+ + 39.9969 phosphate + 0.48459 Diphosphate  (cytosol)

6. flavin reductase (NAD), EC 1.5.1.36, 1.5.1.41
   H+ + NADH + Riboflavin => NAD+ + Reduced riboflavin  (cytosol)
   Genes: HMPREF1167_RS10285

7. frdo, EC 1.18.1.2
   Reduced ferredoxin + NADP+ => Oxidized ferredoxin + H+ + NADPH  (cytosol)
   Genes: HMPREF1167_RS18875 or WP_005340492.1

8. hydrogenase (ubiquinone-8: 2 protons), periplasmatic
   Hydrogen [cytosol] + 2 H+ [cytosol] + Ubiquinone-8 [cytosol] => 2 H+ [periplasm] + Ubiquinol-8 [cytosol]

9. NADH dehydrogenase (ubiquinone-8 ), EC 1.6.5.3
   H+ + NADH + Ubiquinone-8 => NAD+ + Ubiquinol-8  (cytosol)
   Genes: HMPREF1167_RS17055 or FOB40_RS06815 [WP_005333998.1] or HMPREF1167_RS02270

10. NADH dehydrogenase (ubiquinone-8 & 3.5 protons), periplasmatic
   4.5 H+ [cytosol] + NADH [cytosol] + Ubiquinone-8 [cytosol] => 3.5 H+ [periplasm] + NAD+ [cytosol] + Ubiquinol-8 [cytosol]

11. Respiratory nitrate reductase, periplasmic (Ubiquinol), periplasmatic
   Nitrate [periplasm] + Ubiquinol-8 [cytosol] => H2O [periplasm] + Nitrite [periplasm] + Ubiquinone-8 [cytosol]

12. Ammonia-forming cytochrome c nitrite reductase, periplasmic (Menaquinol), periplasmatic
   2 H+ [periplasm] + 3 Menaquinol 8 [cytosol] + Nitrite [periplasm] => 2 H2O [periplasm] + 3 Menaquinone 8 [cytosol] + Ammonium [periplasm]

13. Hydrogenase (menaquinone8: 2 protons), periplasmatic
   Hydrogen [cytosol] + 2 H+ [cytosol] + Menaquinone 8 [cytosol] => 2 H+ [periplasm] + Menaquinol 8 [cytosol]

14. Cytochrome oxidase, proton pump (Menaquinol), periplasmatic
   4 H+ [cytosol] + Menaquinol 8 [cytosol] + 0.5 O2 [cytosol] => H2O [cytosol] + 4 H+ [periplasm] + Menaquinone 8 [cytosol]

15. NADH dehydrogenase (menaquinone-8 & 0 protons), EC 1.6.5.3
   H+ + Menaquinone 8 + NADH => Menaquinol 8 + NAD+  (cytosol)
   Genes: HMPREF1167_RS17055 or FOB40_RS06815 [WP_005333998.1] or HMPREF1167_RS02270

16. cytochrome oxidase bd (menaquinol-8: 2 protons), periplasmatic
   2 H+ [cytosol] + Menaquinol 8 [cytosol] + 0.5 O2 [cytosol] => H2O [cytosol] + 2 H+ [periplasm] + Menaquinone 8 [cytosol]

17. Respiratory nitrate reductase, periplasmic (Menaquinol), periplasmatic
   Menaquinol 8 [cytosol] + Nitrate [periplasm] => H2O [periplasm] + Menaquinone 8 [cytosol] + Nitrite [periplasm]

18. Ammonia-forming cytochrome c nitrite reductase, periplasmic (Ubiquinol), periplasmatic
   2 H+ [periplasm] + Nitrite [periplasm] + 3 Ubiquinol-8 [cytosol] => 2 H2O [periplasm] + Ammonium [periplasm] + 3 Ubiquinone-8 [cytosol]

19. Trimethylamine N-oxide reductase menaquinol 8 (extracellular) irreversible, periplasmatic
   H+ [periplasm] + Menaquinol 8 [cytosol] + Trimethylamine N-oxide [periplasm] => H2O [periplasm] + Menaquinone 8 [cytosol] + trimethylamine [periplasm]

20. sn-glycerol 3-phosphate:quinone oxidoreductase
   Glycerol 3-phosphate + Chinone <=> Dihydroxyacetone phosphate + Hydroquinone  (cytosol)
   Genes: WP_005337533.1 or WP_005340638.1

21. cytochrome-c oxidase (2 protons), EC 1.9.3.1
   2 Ferrocytochrome C + 2 H+ + 0.5 O2 => 2 Ferricytochrome c + H2O  (cytosol)
   Genes: HMPREF1167_RS08945 or HMPREF1167_RS08940 or HMPREF1167_RS08935 or HMPREF1167_RS08930

22. Cytochrome c nitrite reductase, EC 1.7.2.2
   6 Ferricytochrome c + 2 H2O + Ammonium <=> 6 Ferrocytochrome C + 8 H+ + Nitrite  (cytosol)
   Genes: HMPREF1167_RS01090

23. nitrite Reductase (NADH), EC 1.7.1.15
   5 H+ + 3 NADH + Nitrite => 2 H2O + 3 NAD+ + Ammonium  (cytosol)
   Genes: 1073382.3.3942_50.peg or 1073382.3.3943_51.peg

24. Nitrite reductase (NADP), EC 1.7.1.4
   5 H+ + 3 NADPH + Nitrite => 2 H2O + 3 NADP+ + Ammonium  (cytosol)
   Genes: 1073382.3.3942_50.peg or 1073382.3.3943_51.peg

25. Hydrogenase (Demethylmenaquinone-8: 2 protons), EC 1.12.99.6
   2-Demethylmenaquinone 8 + Hydrogen => 2-Demethylmenaquinol 8  (cytosol)
   Genes: HMPREF1167_RS00745 and HMPREF1167_RS00730

26. Trimethylamine-N-oxide reductase (2-demethylmenaquinone), periplasmatic
   2-Demethylmenaquinol 8 [cytosol] + H+ [periplasm] + Trimethylamine N-oxide [periplasm] => 2-Demethylmenaquinone 8 [cytosol] + H2O [periplasm] + trimethylamine [periplasm]

27. NADH dehydrogenase (demethylmenaquinone-8 & 0 protons), EC 1.6.5.3
   2-Demethylmenaquinone 8 + H+ + NADH => 2-Demethylmenaquinol 8 + NAD+  (cytosol)
   Genes: HMPREF1167_RS17055 or FOB40_RS06815 [WP_005333998.1] or HMPREF1167_RS02270